Path2Models BMID000000141534: Histidine metabolism
Organism: Desulfobulbus propionicus (strain ATCC 33891 / DSM 2032 / 1pr3)
16 reactions and 19 genes.
The model assigns no subsystems; reactions are grouped by the KEGG pathway of their KEGG reaction, so a group may be only a fragment of its pathway. Arrows are two-way because the pipeline did not curate directions.

reaction | equation | compartment | EC | gene rule | PMID
MNXR55088_i: 1-(5-phospho-D-ribosyl)-ATP:diphosphate phospho-alpha-D-ribosyl-transferase | ATP + 5-phosphoribosyl diphosphate ⇌ diphosphate(3-) + 1-(5-phospho-D-ribosyl)-ATP | intracellular | 2.4.2.17 | Despr_1815 or MetaCyc_GH80_1843_MONOMER | -
MNXR4426_i: Phosphoribosyl-ATP pyrophosphohydrolase | H(+) + diphosphate(3-) + 1-(5-phosphoribosyl)-5'-AMP ⇌ 1-(5-phospho-D-ribosyl)-ATP + H2O | intracellular | 3.6.1.31 | MetaCyc_GH80_1844_MONOMER | -
MNXR3090_i: D-erythro-1-(Imidazol-4-yl)glycerol 3-phosphate hydro-lyase | 3-(imidazol-4-yl)-2-oxopropyl phosphate(2-) + H2O ⇌ D-erythro-1-(imidazol-4-yl)glycerol 3-phosphate(2-) | intracellular | 4.2.1.19 | Despr_0949 or MetaCyc_GH80_968_MONOMER | -
MNXR31741_i: R04558 | H(+) + D-erythro-1-(imidazol-4-yl)glycerol 3-phosphate(2-) + 5-amino-1-(5-phospho-D-ribosyl)imidazole-4-carboxamide(2-) + L-glutamate ⇌ 5-[(5-phospho-1-deoxy-D-ribulos-1-ylimino)methylamino]-1-(5-phospho-D-ribosyl)imidazole-4-carboxamide + L-glutamine zwitterion | intracellular | 2.4.2.-, 4.1.3.- | Despr_1027 or MetaCyc_GH80_1046_MONOMER | -
MNXR4439_i: N-(5'-Phospho-D-ribosylformimino)-5-amino-1- (5''-phospho-D-ribosyl)-4-imidazolecarboxamide ketol-isomerase | 1-(5-phospho-D-ribosyl)-5-[(5-phospho-D-ribosylamino)methylideneamino]imidazole-4-carboxamide(4-) ⇌ 5-[(5-phospho-1-deoxy-D-ribulos-1-ylimino)methylamino]-1-(5-phospho-D-ribosyl)imidazole-4-carboxamide | intracellular | 5.3.1.16 | Despr_0307 or MetaCyc_GH80_310_MONOMER | -
MNXR4424_i: 1-(5-phospho-D-ribosyl)-AMP 1,6-hydrolase | 1-(5-phospho-D-ribosyl)-5-[(5-phospho-D-ribosylamino)methylideneamino]imidazole-4-carboxamide(4-) ⇌ 1-(5-phosphoribosyl)-5'-AMP + H2O | intracellular | 3.5.4.19 | Despr_1816 or MetaCyc_GH80_1844_MONOMER | -
MNXR59621_i: R04282 | H(+) + H2O + 4-Imidazolone-5-propanoate ⇌ H(+) + formyl-isoglutamine | intracellular | - | - | -
MNXR14553_i: R00270 | H(+) + H2O + 4-oxoglutaramate ⇌ H(+) + NH4(+) + 2-oxoglutarate | intracellular | - | - | -
MNXR31722_i: 5-Amino-2-oxopentanoate:2-oxoglutarate aminotransferase | 3-(imidazol-4-yl)-2-oxopropyl phosphate(2-) + L-glutamate ⇌ L-histidinol phosphate(1-) + 2-oxoglutarate | intracellular | 2.6.1.9 | Despr_3168 or Despr_3306 or MetaCyc_GH80_3222_MONOMER or MetaCyc_GH80_3364_MONOMER | -
MNXR2969_i: L-Histidinol-phosphate phosphohydrolase | L-histidinol(1+) + phosphate ⇌ L-histidinol phosphate(1-) + H2O | intracellular | 3.1.3.15 | Despr_2561 or MetaCyc_GH80_1647_MONOMER | -
MNXR2963_i: L-histidine ammonia-lyase (urocanate-forming) | NH4(+) + trans-urocanate ⇌ L-histidine zwitterion | intracellular | 4.3.1.3 | - | -
MNXR59227_i: L-histidinal:NAD+ oxidoreductase | H2O + L-histidinal + NAD(+) ⇌ 2 H(+) + NADH(2-) + L-histidine zwitterion | intracellular | 1.1.1.23 | Despr_0907 or MetaCyc_GH80_925_MONOMER | -
MNXR58251_i: L-Histidinol:NAD+ oxidoreductase | H(+) + NADH(2-) + L-histidinal ⇌ L-histidinol(1+) + NAD(+) | intracellular | 1.1.1.23 | Despr_0907 or MetaCyc_GH80_925_MONOMER | -
MNXR55662_i: 4-imidazolone-5-propanoate amidohydrolase | H(+) + H2O + 4-Imidazolone-5-propanoate ⇌ H(+) + N-formimidoyl-L-glutamate(1-) | intracellular | 3.5.2.7 | - | -
MNXR33152_i: N-Formimino-L-glutamate formiminohydrolase | H2O + N-formimidoyl-L-glutamate(1-) ⇌ formamide + L-glutamate | intracellular | 3.5.3.8 | MetaCyc_GH80_1557_MONOMER | -
MNXR56038_i: 4,5-Dihydro-4-oxo-5-imidazolepropanoate hydro-lyase | H(+) + 4-Imidazolone-5-propanoate ⇌ H(+) + H2O + trans-urocanate | intracellular | 4.2.1.49 | - | -